A KEGG organism pathway
Organism: Mycobacterium tuberculosis H37Ra (Prokaryotes > Bacteria > Actinomycetota > Mycobacterium)
Genes are placed on KEGG's reference pathway by orthology. The organism may not use every step.

## Reaction sequence 1
Step 1: Pyruvate => (S)-2-Acetolactate. (S)-2-Acetolactate + CO2 <=> 2 Pyruvate (R00226, EC 2.2.1.6). Catalysed by acetolactate synthase I/II/III large subunit: ilvB1 (MRA_3033), ilvB2 (MRA_3510), ilvX (MRA_3549); acetolactate synthase I/III small subunit: ilvN (MRA_3032).
Step 2: (S)-2-Acetolactate <=> 3-Hydroxy-3-methyl-2-oxobutanoic acid (R05071, EC 1.1.1.86). Catalysed by ketol-acid reductoisomerase: ilvC (MRA_3031).
Step 3: 3-Hydroxy-3-methyl-2-oxobutanoic acid => (R)-2,3-Dihydroxy-3-methylbutanoate. (R)-2,3-Dihydroxy-3-methylbutanoate + NADP+ <=> 3-Hydroxy-3-methyl-2-oxobutanoic acid + NADPH + H+ (R04440, EC 1.1.1.86). Catalysed by ketol-acid reductoisomerase: ilvC.
* Alternative to steps 2-3: (S)-2-Acetolactate => (R)-2,3-Dihydroxy-3-methylbutanoate. (R)-2,3-Dihydroxy-3-methylbutanoate + NADP+ <=> (S)-2-Acetolactate + NADPH + H+ (R04439, EC 1.1.1.86). Catalysed by ketol-acid reductoisomerase: ilvC.
Step 4: (R)-2,3-Dihydroxy-3-methylbutanoate => 3-Methyl-2-oxobutanoic acid. (R)-2,3-Dihydroxy-3-methylbutanoate <=> 3-Methyl-2-oxobutanoic acid + H2O (R04441, EC 4.2.1.9). Catalysed by dihydroxy-acid dehydratase: ilvD (MRA_0197).
Step 5: 3-Methyl-2-oxobutanoic acid <=> L-Valine. L-Valine + 2-Oxoglutarate <=> 3-Methyl-2-oxobutanoic acid + L-Glutamate (R01214, EC 2.6.1.42). Catalysed by branched-chain amino acid aminotransferase: ilvE (MRA_2226).
Step 6: New starting compound: 2-Oxobutanoate => (S)-2-Aceto-2-hydroxybutanoate. Pyruvate + 2-Oxobutanoate <=> (S)-2-Aceto-2-hydroxybutanoate + CO2 (R08648, EC 2.2.1.6). Catalysed by acetolactate synthase I/II/III large subunit: ilvB1, ilvB2, ilvX; acetolactate synthase I/III small subunit: ilvN.
Step 7: (S)-2-Aceto-2-hydroxybutanoate <=> (R)-3-Hydroxy-3-methyl-2-oxopentanoate (R05069, EC 1.1.1.86). Catalysed by ketol-acid reductoisomerase: ilvC.
Step 8: (R)-3-Hydroxy-3-methyl-2-oxopentanoate => (R)-2,3-Dihydroxy-3-methylpentanoate. (R)-2,3-Dihydroxy-3-methylpentanoate + NADP+ <=> (R)-3-Hydroxy-3-methyl-2-oxopentanoate + NADPH + H+ (R05068, EC 1.1.1.86). Catalysed by ketol-acid reductoisomerase: ilvC.
Step 9: (R)-2,3-Dihydroxy-3-methylpentanoate => (S)-3-Methyl-2-oxopentanoic acid. (R)-2,3-Dihydroxy-3-methylpentanoate <=> (S)-3-Methyl-2-oxopentanoic acid + H2O (R05070, EC 4.2.1.9). Catalysed by dihydroxy-acid dehydratase: ilvD.
Step 10: (S)-3-Methyl-2-oxopentanoic acid <=> L-Isoleucine. L-Isoleucine + 2-Oxoglutarate <=> (S)-3-Methyl-2-oxopentanoic acid + L-Glutamate (R02199, EC 2.6.1.42). Catalysed by branched-chain amino acid aminotransferase: ilvE.

## Reaction sequence 2
Step 1: L-Aspartate => 4-Phospho-L-aspartate. ATP + L-Aspartate <=> ADP + 4-Phospho-L-aspartate (R00480, EC 2.7.2.4). Catalysed by aspartate kinase: ask (MRA_3746).
Step 2: 4-Phospho-L-aspartate => L-Aspartate 4-semialdehyde. L-Aspartate 4-semialdehyde + Orthophosphate + NADP+ <=> 4-Phospho-L-aspartate + NADPH + H+ (R02291, EC 1.2.1.11). Catalysed by aspartate-semialdehyde dehydrogenase: asd (MRA_3745).
Step 3: L-Aspartate 4-semialdehyde => (2S,4S)-4-Hydroxy-2,3,4,5-tetrahydrodipicolinate. L-Aspartate 4-semialdehyde + Pyruvate <=> (2S,4S)-4-Hydroxy-2,3,4,5-tetrahydrodipicolinate + H2O (R10147, EC 4.3.3.7). Catalysed by 4-hydroxy-tetrahydrodipicolinate synthase: dapA (MRA_2778).
Step 4: (2S,4S)-4-Hydroxy-2,3,4,5-tetrahydrodipicolinate => 2,3,4,5-Tetrahydrodipicolinate. 2,3,4,5-Tetrahydrodipicolinate + NAD+ + H2O <=> (2S,4S)-4-Hydroxy-2,3,4,5-tetrahydrodipicolinate + NADH + H+ (R04198, EC 1.17.1.8). Catalysed by 4-hydroxy-tetrahydrodipicolinate reductase: dapB (MRA_2798). Alternatively: 2,3,4,5-Tetrahydrodipicolinate + NADP+ + H2O <=> (2S,4S)-4-Hydroxy-2,3,4,5-tetrahydrodipicolinate + NADPH + H+ (R04199, EC 1.17.1.8). Catalysed by 4-hydroxy-tetrahydrodipicolinate reductase: dapB.
Step 5: 2,3,4,5-Tetrahydrodipicolinate => N-Succinyl-2-L-amino-6-oxoheptanedioate. Succinyl-CoA + 2,3,4,5-Tetrahydrodipicolinate + H2O <=> CoA + N-Succinyl-2-L-amino-6-oxoheptanedioate (R04365, EC 2.3.1.117). Catalysed by 2,3,4,5-tetrahydropyridine-2,6-dicarboxylate N-succinyltransferase: MRA_1210.
Step 6: N-Succinyl-2-L-amino-6-oxoheptanedioate => N-Succinyl-LL-2,6-diaminoheptanedioate. N-Succinyl-LL-2,6-diaminoheptanedioate + 2-Oxoglutarate <=> N-Succinyl-2-L-amino-6-oxoheptanedioate + L-Glutamate (R04475, EC 2.6.1.17). Catalysed by acetylornithine/N-succinyldiaminopimelate aminotransferase: argD (MRA_1666); N-succinyldiaminopimelate aminotransferase: MRA_0866.
Step 7: N-Succinyl-LL-2,6-diaminoheptanedioate => LL-2,6-Diaminoheptanedioate. N-Succinyl-LL-2,6-diaminoheptanedioate + H2O <=> Succinate + LL-2,6-Diaminoheptanedioate (R02734, EC 3.5.1.18). Catalysed by succinyl-diaminopimelate desuccinylase: dapE (MRA_1211).
Step 8: LL-2,6-Diaminoheptanedioate <=> meso-2,6-Diaminoheptanedioate (R02735, EC 5.1.1.7). Catalysed by diaminopimelate epimerase: dapF (MRA_2753).
Step 9: meso-2,6-Diaminoheptanedioate => L-Lysine. meso-2,6-Diaminoheptanedioate <=> L-Lysine + CO2 (R00451, EC 4.1.1.20). Catalysed by diaminopimelate decarboxylase: lysA (MRA_1301).

## Reaction sequence 3 (genes listed for only part of it)
Step 1: L-Aspartate => 4-Phospho-L-aspartate. Reaction R00480 (ask), as in step 1 of reaction sequence 2.
Step 2: 4-Phospho-L-aspartate => L-Aspartate 4-semialdehyde. Reaction R02291 (asd), as in step 2 of reaction sequence 2.
Step 3: L-Aspartate 4-semialdehyde => L-Homoserine. L-Homoserine + NAD+ <=> L-Aspartate 4-semialdehyde + NADH + H+ (R01773, EC 1.1.1.3). Catalysed by homoserine dehydrogenase: thrA (MRA_1302). Alternatively: L-Homoserine + NADP+ <=> L-Aspartate 4-semialdehyde + NADPH + H+ (R01775, EC 1.1.1.3). Catalysed by homoserine dehydrogenase: thrA.
Step 4: L-Homoserine => O-Succinyl-L-homoserine. Succinyl-CoA + L-Homoserine <=> CoA + O-Succinyl-L-homoserine (R01777, EC 2.3.1.46). Catalysed by homoserine O-acetyltransferase/O-succinyltransferase: metA (MRA_3382).
Step 5: O-Succinyl-L-homoserine => L-Cystathionine. O-Succinyl-L-homoserine + L-Cysteine <=> L-Cystathionine + Succinate (R03260, EC 2.5.1.48). Catalysed by cystathionine gamma-synthase: metB (MRA_1089).
Step 6: From the product of step 3: L-Homoserine => O-Phospho-L-homoserine. ATP + L-Homoserine <=> ADP + O-Phospho-L-homoserine (R01771, EC 2.7.1.39). Catalysed by homoserine kinase: thrB (MRA_1304).
Step 7: O-Phospho-L-homoserine => L-Cystathionine. Reaction R13363. No gene is listed for this step.
Step 8: L-Cystathionine => L-Homocysteine. L-Cystathionine + H2O <=> L-Homocysteine + Ammonia + Pyruvate (R01286, EC 4.4.1.13). Catalysed by cysteine-S-conjugate beta-lyase: MRA_0077, MRA_2311.
Step 9: L-Homocysteine => L-Methionine. 5-Methyltetrahydrofolate + L-Homocysteine <=> Tetrahydrofolate + L-Methionine (R00946, EC 2.1.1.13). Catalysed by 5-methyltetrahydrofolate--homocysteine methyltransferase: metH (MRA_2139). Alternatively: 5-Methyltetrahydropteroyltri-L-glutamate + L-Homocysteine <=> Tetrahydropteroyltri-L-glutamate + L-Methionine (R04405, EC 2.1.1.14). Catalysed by 5-methyltetrahydropteroyltriglutamate--homocysteine methyltransferase: metE (MRA_1142).

## Reaction sequence 4
Step 1: 5-Phospho-alpha-D-ribose 1-diphosphate => 1-(5-Phospho-D-ribosyl)-ATP. 1-(5-Phospho-D-ribosyl)-ATP + Diphosphate <=> ATP + 5-Phospho-alpha-D-ribose 1-diphosphate (R01071, EC 2.4.2.17). Catalysed by ATP phosphoribosyltransferase: hisG (MRA_2136).
Step 2: 1-(5-Phospho-D-ribosyl)-ATP => Phosphoribosyl-AMP. 1-(5-Phospho-D-ribosyl)-ATP + H2O <=> Phosphoribosyl-AMP + Diphosphate (R04035, EC 3.6.1.31). Catalysed by phosphoribosyl-ATP pyrophosphohydrolase: hisE (MRA_2137).
Step 3: Phosphoribosyl-AMP => 5-(5-Phospho-D-ribosylaminoformimino)-1-(5-phosphoribosyl)-imidazole-4-carboxamide. Phosphoribosyl-AMP + H2O <=> 5-(5-Phospho-D-ribosylaminoformimino)-1-(5-phosphoribosyl)-imidazole-4-carboxamide (R04037, EC 3.5.4.19). Catalysed by phosphoribosyl-AMP cyclohydrolase: hisI (MRA_1616).
Step 4: 5-(5-Phospho-D-ribosylaminoformimino)-1-(5-phosphoribosyl)-imidazole-4-carboxamide <=> N-(5'-Phospho-D-1'-ribulosylformimino)-5-amino-1-(5''-phospho-D-ribosyl)-4-imidazolecarboxamide (R04640, EC 5.3.1.16). Catalysed by phosphoribosyl isomerase A: hisA (MRA_1613).
Step 5: N-(5'-Phospho-D-1'-ribulosylformimino)-5-amino-1-(5''-phospho-D-ribosyl)-4-imidazolecarboxamide => D-erythro-1-(Imidazol-4-yl)glycerol 3-phosphate. N-(5'-Phospho-D-1'-ribulosylformimino)-5-amino-1-(5''-phospho-D-ribosyl)-4-imidazolecarboxamide + L-Glutamine <=> D-erythro-1-(Imidazol-4-yl)glycerol 3-phosphate + 1-(5'-Phosphoribosyl)-5-amino-4-imidazolecarboxamide + L-Glutamate (R04558, EC 4.3.2.10). Catalysed by imidazole glycerol-phosphate synthase subunit HisF: hisF (MRA_1615); imidazole glycerol-phosphate synthase subunit HisH: hisH (MRA_1612).
Step 6: D-erythro-1-(Imidazol-4-yl)glycerol 3-phosphate => 3-(Imidazol-4-yl)-2-oxopropyl phosphate. D-erythro-1-(Imidazol-4-yl)glycerol 3-phosphate <=> 3-(Imidazol-4-yl)-2-oxopropyl phosphate + H2O (R03457, EC 4.2.1.19). Catalysed by imidazoleglycerol-phosphate dehydratase: hisB (MRA_1611).
Step 7: 3-(Imidazol-4-yl)-2-oxopropyl phosphate => L-Histidinol phosphate. L-Histidinol phosphate + 2-Oxoglutarate <=> 3-(Imidazol-4-yl)-2-oxopropyl phosphate + L-Glutamate (R03243, EC 2.6.1.9). Catalysed by histidinol-phosphate aminotransferase: hisC1 (MRA_1610), cobC (MRA_2250), hisC2 (MRA_3812).
Step 8: L-Histidinol phosphate => L-Histidinol. L-Histidinol phosphate + H2O <=> L-Histidinol + Orthophosphate (R03013, EC 3.1.3.15). Catalysed by histidinol-phosphatase: MRA_3170.
Step 9: L-Histidinol => L-Histidinal. L-Histidinol + NAD+ <=> L-Histidinal + NADH + H+ (R03012, EC 1.1.1.23). Catalysed by histidinol dehydrogenase: hisD (MRA_1609).
Step 10: L-Histidinal => L-Histidine. L-Histidinal + H2O + NAD+ <=> L-Histidine + NADH + H+ (R01163, EC 1.1.1.23). Catalysed by histidinol dehydrogenase: hisD.

## Reaction sequence 5
Step 1: Glycerone phosphate <=> D-Glyceraldehyde 3-phosphate. D-Glyceraldehyde 3-phosphate <=> Glycerone phosphate (R01015, EC 5.3.1.1). Catalysed by triosephosphate isomerase (TIM): tpi (MRA_1446).
Step 2: D-Glyceraldehyde 3-phosphate <=> 3-Phospho-D-glyceroyl phosphate. D-Glyceraldehyde 3-phosphate + Orthophosphate + NAD+ <=> 3-Phospho-D-glyceroyl phosphate + NADH + H+ (R01061, EC 1.2.1.12). Catalysed by glyceraldehyde 3-phosphate dehydrogenase (phosphorylating): gap (MRA_1444).
Step 3: 3-Phospho-D-glyceroyl phosphate <=> 3-Phospho-D-glycerate. ATP + 3-Phospho-D-glycerate <=> ADP + 3-Phospho-D-glyceroyl phosphate (R01512, EC 2.7.2.3). Catalysed by phosphoglycerate kinase: pgk (MRA_1445).
Step 4: 3-Phospho-D-glycerate <=> 2-Phospho-D-glycerate. 2-Phospho-D-glycerate <=> 3-Phospho-D-glycerate (R01518, EC 5.4.2.11). Catalysed by 2,3-bisphosphoglycerate-dependent phosphoglycerate mutase: gpm1 (MRA_0496).
Step 5: 2-Phospho-D-glycerate <=> Phosphoenolpyruvate. 2-Phospho-D-glycerate <=> Phosphoenolpyruvate + H2O (R00658, EC 4.2.1.11). Catalysed by enolase 1/2/3: eno (MRA_1031).
Step 6: Phosphoenolpyruvate => Pyruvate. ATP + Pyruvate <=> ADP + Phosphoenolpyruvate (R00200, EC 2.7.1.40). Catalysed by pyruvate kinase: pykA (MRA_1627).

## Reaction sequence 6
Step 1: L-Glutamate => N-Acetyl-L-glutamate. Acetyl-CoA + L-Glutamate <=> CoA + N-Acetyl-L-glutamate (R00259, EC 2.3.1.1). Catalysed by amino-acid N-acetyltransferase: MRA_2773; glutamate N-acetyltransferase / amino-acid N-acetyltransferase: argJ (MRA_1664); N-acetylglutamate synthase: MRA_0433.
Step 2: N-Acetyl-L-glutamate => N-Acetyl-L-glutamate 5-phosphate. ATP + N-Acetyl-L-glutamate <=> ADP + N-Acetyl-L-glutamate 5-phosphate (R02649, EC 2.7.2.8). Catalysed by acetylglutamate kinase: argB (MRA_1665).
Step 3: N-Acetyl-L-glutamate 5-phosphate => N-Acetyl-L-glutamate 5-semialdehyde. N-Acetyl-L-glutamate 5-semialdehyde + Orthophosphate + NADP+ <=> N-Acetyl-L-glutamate 5-phosphate + NADPH + H+ (R03443, EC 1.2.1.38). Catalysed by N-acetyl-gamma-glutamyl-phosphate reductase: argC (MRA_1663).
Step 4: N-Acetyl-L-glutamate 5-semialdehyde => N-Acetylornithine. N-Acetylornithine + 2-Oxoglutarate <=> N-Acetyl-L-glutamate 5-semialdehyde + L-Glutamate (R02283, EC 2.6.1.11). Catalysed by acetylornithine/N-succinyldiaminopimelate aminotransferase: argD.
Step 5: N-Acetylornithine => L-Ornithine. N-Acetylornithine + L-Glutamate <=> L-Ornithine + N-Acetyl-L-glutamate (R02282, EC 2.3.1.35). Catalysed by glutamate N-acetyltransferase / amino-acid N-acetyltransferase: argJ.

## Reaction sequence 7
Step 1: D-Fructose 6-phosphate + D-Glyceraldehyde 3-phosphate <=> D-Erythrose 4-phosphate + D-Xylulose 5-phosphate (R01067, EC 2.2.1.1). Catalysed by transketolase: tkt (MRA_1458).
Step 2: D-Erythrose 4-phosphate + D-Fructose 6-phosphate <=> Sedoheptulose 7-phosphate + D-Glyceraldehyde 3-phosphate. Sedoheptulose 7-phosphate + D-Glyceraldehyde 3-phosphate <=> D-Erythrose 4-phosphate + D-Fructose 6-phosphate (R08575, EC 2.2.1.2). Catalysed by transaldolase: tal (MRA_1457).
Step 3: Sedoheptulose 7-phosphate + D-Glyceraldehyde 3-phosphate <=> D-Ribose 5-phosphate + D-Xylulose 5-phosphate (R01641, EC 2.2.1.1). Catalysed by transketolase: tkt.
Step 4: D-Xylulose 5-phosphate <=> D-Ribulose 5-phosphate. D-Ribulose 5-phosphate <=> D-Xylulose 5-phosphate (R01529, EC 5.1.3.1). Catalysed by ribulose-phosphate 3-epimerase: rpe (MRA_1417).
Step 5: D-Ribulose 5-phosphate <=> D-Ribose 5-phosphate. D-Ribose 5-phosphate <=> D-Ribulose 5-phosphate (R01056, EC 5.3.1.6). Catalysed by ribose 5-phosphate isomerase B: MRA_2491.

## Reaction sequence 8
Step 1: 3-Phospho-D-glycerate <=> 3-Phosphonooxypyruvate. 3-Phospho-D-glycerate + NAD+ <=> 3-Phosphonooxypyruvate + NADH + H+ (R01513, EC 1.1.1.95). Catalysed by D-3-phosphoglycerate dehydrogenase / 2-oxoglutarate reductase: serA2 (MRA_0736), serA1 (MRA_3025).
Step 2: 3-Phosphonooxypyruvate <=> O-Phospho-L-serine. O-Phospho-L-serine + 2-Oxoglutarate <=> 3-Phosphonooxypyruvate + L-Glutamate (R04173, EC 2.6.1.52). Catalysed by phosphoserine aminotransferase: serC (MRA_0891).
Step 3: O-Phospho-L-serine => L-Serine. O-Phospho-L-serine + H2O <=> L-Serine + Orthophosphate (R00582, EC 3.1.3.3). Catalysed by phosphoserine phosphatase: serB2 (MRA_3074).

## Reaction sequence 9
Step 1: Oxaloacetate + Acetyl-CoA => Citrate. Citrate + CoA <=> Acetyl-CoA + H2O + Oxaloacetate (R00351, EC 2.3.3.1, 2.3.3.5). Catalysed by citrate synthase: citA (MRA_0897), gltA2 (MRA_0904); 2-methylcitrate synthase: gltA1 (MRA_1140).
Step 2: Citrate => Isocitrate. Citrate <=> cis-Aconitate + H2O (R01325, EC 4.2.1.3). Catalysed by aconitate hydratase A / 2-methylisocitrate dehydratase: acn (MRA_1485). Then: Isocitrate <=> cis-Aconitate + H2O (R01900, EC 4.2.1.3). Catalysed by aconitate hydratase A / 2-methylisocitrate dehydratase: acn. Alternatively: Citrate <=> Isocitrate (R01324, EC 4.2.1.3). Catalysed by aconitate hydratase A / 2-methylisocitrate dehydratase: acn.
Step 3: Isocitrate => 2-Oxoglutarate. Isocitrate + NADP+ <=> Oxalosuccinate + NADPH + H+ (R01899, EC 1.1.1.42). Catalysed by isocitrate dehydrogenase: icd2 (MRA_0068), icd1 (MRA_3380). Then: Oxalosuccinate <=> 2-Oxoglutarate + CO2 (R00268, EC 1.1.1.42). Catalysed by isocitrate dehydrogenase: icd2, icd1. Alternatively: Isocitrate + NADP+ <=> 2-Oxoglutarate + CO2 + NADPH + H+ (R00267, EC 1.1.1.42). Catalysed by isocitrate dehydrogenase: icd2, icd1.

## Reaction sequence 10
Step 1: L-Glutamate => L-Glutamyl 5-phosphate. ATP + L-Glutamate <=> ADP + L-Glutamyl 5-phosphate (R00239, EC 2.7.2.11). Catalysed by glutamate 5-kinase: proB (MRA_2465).
Step 2: L-Glutamyl 5-phosphate => L-Glutamate 5-semialdehyde. L-Glutamate 5-semialdehyde + Orthophosphate + NADP+ <=> L-Glutamyl 5-phosphate + NADPH + H+ (R03313, EC 1.2.1.41). Catalysed by glutamate-5-semialdehyde dehydrogenase: proA (MRA_2453).
Step 3: L-Glutamate 5-semialdehyde => (S)-1-Pyrroline-5-carboxylate. L-Glutamate 5-semialdehyde <=> (S)-1-Pyrroline-5-carboxylate + H2O (R03314). Non-enzymatic.
Step 4: (S)-1-Pyrroline-5-carboxylate => L-Proline. L-Proline + NADP+ <=> (S)-1-Pyrroline-5-carboxylate + NADPH + H+ (R01251, EC 1.5.1.2). Catalysed by pyrroline-5-carboxylate reductase: proC (MRA_0507).

## Reaction sequence 11
Step 1: Carbamoyl phosphate + L-Ornithine => L-Citrulline. Carbamoyl phosphate + L-Ornithine <=> Orthophosphate + L-Citrulline (R01398, EC 2.1.3.3). Catalysed by ornithine carbamoyltransferase: argF (MRA_1667).
Step 2: L-Citrulline + L-Aspartate => N-(L-Arginino)succinate. ATP + L-Citrulline + L-Aspartate <=> AMP + Diphosphate + N-(L-Arginino)succinate (R01954, EC 6.3.4.5). Catalysed by argininosuccinate synthase: argG (MRA_1669).
Step 3: N-(L-Arginino)succinate => L-Arginine + Fumarate. N-(L-Arginino)succinate <=> Fumarate + L-Arginine (R01086, EC 4.3.2.1). Catalysed by argininosuccinate lyase: argH (MRA_1670).

## Reaction sequence 12
Step 1: L-Serine => O-Acetyl-L-serine. L-Serine + Acetyl-CoA <=> O-Acetyl-L-serine + CoA (R00586, EC 2.3.1.30). Catalysed by serine O-acetyltransferase: cysE (MRA_2355).
Step 2: O-Acetyl-L-serine + Hydrogen sulfide => L-Cysteine. O-Acetyl-L-serine + Hydrogen sulfide <=> L-Cysteine + Acetate (R00897, EC 2.5.1.47). Catalysed by cysteine synthase: cysK1 (MRA_2354), MRA_3719.

## Reaction sequence 13 (genes listed for only part of it)
Step 1: Phosphoenolpyruvate + D-Erythrose 4-phosphate => 2-Dehydro-3-deoxy-D-arabino-heptonate 7-phosphate. Phosphoenolpyruvate + D-Erythrose 4-phosphate + H2O <=> 2-Dehydro-3-deoxy-D-arabino-heptonate 7-phosphate + Orthophosphate (R01826, EC 2.5.1.54). Catalysed by 3-deoxy-7-phosphoheptulonate synthase: aroG (MRA_2193).
Step 2: 2-Dehydro-3-deoxy-D-arabino-heptonate 7-phosphate => 3-Dehydroquinate. 2-Dehydro-3-deoxy-D-arabino-heptonate 7-phosphate <=> 3-Dehydroquinate + Orthophosphate (R03083, EC 4.2.3.4). Catalysed by 3-dehydroquinate synthase: aroB (MRA_2566).
Step 3: 3-Dehydroquinate => 3-Dehydroshikimate. 3-Dehydroquinate <=> 3-Dehydroshikimate + H2O (R03084, EC 4.2.1.10). Catalysed by 3-dehydroquinate dehydratase II: aroD (MRA_2565).
Step 4: 3-Dehydroshikimate => Shikimate. Reaction R02413. No gene is listed for this step.
Step 5: Shikimate => Shikimate 3-phosphate. ATP + Shikimate <=> ADP + Shikimate 3-phosphate (R02412, EC 2.7.1.71). Catalysed by shikimate kinase: aroK (MRA_2567).
Step 6: Shikimate 3-phosphate => 5-O-(1-Carboxyvinyl)-3-phosphoshikimate. Phosphoenolpyruvate + Shikimate 3-phosphate <=> Orthophosphate + 5-O-(1-Carboxyvinyl)-3-phosphoshikimate (R03460, EC 2.5.1.19). Catalysed by 3-phosphoshikimate 1-carboxyvinyltransferase: aroA (MRA_3268).
Step 7: 5-O-(1-Carboxyvinyl)-3-phosphoshikimate => Chorismate. 5-O-(1-Carboxyvinyl)-3-phosphoshikimate <=> Chorismate + Orthophosphate (R01714, EC 4.2.3.5). Catalysed by chorismate synthase: aroF (MRA_2568).

## Reaction sequence 14
Step 1: Chorismate => Anthranilate. Chorismate + Ammonia <=> Anthranilate + Pyruvate + H2O (R00985, EC 4.1.3.27). Catalysed by anthranilate synthase component I: trpE (MRA_1619). Alternatively: Chorismate + L-Glutamine <=> Anthranilate + Pyruvate + L-Glutamate (R00986, EC 4.1.3.27). Catalysed by anthranilate synthase component I: trpE.
Step 2: Anthranilate => N-(5-Phospho-D-ribosyl)anthranilate. N-(5-Phospho-D-ribosyl)anthranilate + Diphosphate <=> Anthranilate + 5-Phospho-alpha-D-ribose 1-diphosphate (R01073, EC 2.4.2.18). Catalysed by anthranilate phosphoribosyltransferase: trpD (MRA_2208).
Step 3: N-(5-Phospho-D-ribosyl)anthranilate <=> 1-(2-Carboxyphenylamino)-1-deoxy-D-ribulose 5-phosphate (R03509, EC 5.3.1.24). Catalysed by phosphoribosyl isomerase A: hisA.
Step 4: 1-(2-Carboxyphenylamino)-1-deoxy-D-ribulose 5-phosphate => Indoleglycerol phosphate. 1-(2-Carboxyphenylamino)-1-deoxy-D-ribulose 5-phosphate <=> Indoleglycerol phosphate + CO2 + H2O (R03508, EC 4.1.1.48). Catalysed by indole-3-glycerol phosphate synthase: trpC (MRA_1621).
Step 5: Indoleglycerol phosphate => L-Tryptophan. L-Serine + Indoleglycerol phosphate <=> L-Tryptophan + D-Glyceraldehyde 3-phosphate + H2O (R02722, EC 4.2.1.20). Catalysed by tryptophan synthase alpha chain: trpA (MRA_1623); tryptophan synthase beta chain: trpB (MRA_1622).

## Reaction sequence 15
Step 1: Chorismate <=> Prephenate (R01715, EC 5.4.99.5). Catalysed by chorismate mutase: MRA_0955, MRA_1896.
Step 2: Prephenate => Phenylpyruvate. Prephenate <=> Phenylpyruvate + H2O + CO2 (R01373, EC 4.2.1.51). Catalysed by prephenate dehydratase: pheA (MRA_3878).
Step 3: Phenylpyruvate => L-Phenylalanine. L-Phenylalanine + 2-Oxoglutarate <=> Phenylpyruvate + L-Glutamate (R00694, EC 2.6.1.9). Catalysed by histidinol-phosphate aminotransferase: hisC1, cobC, hisC2.

## Reaction sequence 16
Step 1: Chorismate => Prephenate. Reaction R01715 (MRA_0955, MRA_1896), as in step 1 of reaction sequence 15.
Step 2: Prephenate => 3-(4-Hydroxyphenyl)pyruvate. Prephenate + NAD+ <=> 3-(4-Hydroxyphenyl)pyruvate + CO2 + NADH + H+ (R01728, EC 1.3.1.12). Catalysed by prephenate dehydrogenase: tyrA (MRA_3792).
Step 3: 3-(4-Hydroxyphenyl)pyruvate => L-Tyrosine. L-Tyrosine + 2-Oxoglutarate <=> 3-(4-Hydroxyphenyl)pyruvate + L-Glutamate (R00734, EC 2.6.1.9). Catalysed by histidinol-phosphate aminotransferase: hisC1, cobC, hisC2.

## Reaction sequence 17 (genes listed for only part of it)
Step 1: Pyruvate => (R)-2-Methylmalate. Reaction R07399. No gene is listed for this step.
Step 2: (R)-2-Methylmalate => 2-Methylmaleate. (R)-2-Methylmalate <=> 2-Methylmaleate + H2O (R03896, EC 4.2.1.35). Catalysed by 3-isopropylmalate/(R)-2-methylmalate dehydratase large subunit: leuC (MRA_3017); 3-isopropylmalate/(R)-2-methylmalate dehydratase small subunit: leuD (MRA_3016).
Step 3: 2-Methylmaleate => D-erythro-3-Methylmalate. 2-Methylmaleate + H2O <=> D-erythro-3-Methylmalate (R03898, EC 4.2.1.35). Catalysed by 3-isopropylmalate/(R)-2-methylmalate dehydratase large subunit: leuC; 3-isopropylmalate/(R)-2-methylmalate dehydratase small subunit: leuD.
Step 4: D-erythro-3-Methylmalate => 2-Oxobutanoate. 2-Oxobutanoate + CO2 + NADH + H+ <=> D-erythro-3-Methylmalate + NAD+ (R00994, EC 1.1.1.85). Catalysed by 3-isopropylmalate dehydrogenase: leuB (MRA_3024).

## Reaction sequence 18 (genes listed for only part of it)
Step 1: D-Ribulose 5-phosphate + Formaldehyde <=> D-arabino-Hex-3-ulose 6-phosphate. Reaction R05338. No gene is listed for this step.
Step 2: D-arabino-Hex-3-ulose 6-phosphate <=> D-Fructose 6-phosphate. Reaction R05339. No gene is listed for this step.
Step 3: D-Fructose 6-phosphate <=> D-Fructose 1,6-bisphosphate. ATP + D-Fructose 6-phosphate <=> ADP + D-Fructose 1,6-bisphosphate (R00756, EC 2.7.1.11). Catalysed by 6-phosphofructokinase 2: pfkB (MRA_2044); ATP-dependent phosphofructokinase / diphosphate-dependent phosphofructokinase: pfkA (MRA_3040).
Step 4: D-Fructose 1,6-bisphosphate <=> D-Glyceraldehyde 3-phosphate. D-Fructose 1,6-bisphosphate <=> Glycerone phosphate + D-Glyceraldehyde 3-phosphate (R01068, EC 4.1.2.13). Catalysed by fructose-bisphosphate aldolase, class II: fba (MRA_0372).

## Further reactions
* L-Threonine => 2-Oxobutanoate. L-Threonine <=> 2-Oxobutanoate + Ammonia (R00996, EC 4.3.1.19). Catalysed by threonine dehydratase: ilvA (MRA_1571).
* L-Methionine => S-Adenosyl-L-methionine. Orthophosphate + Diphosphate + S-Adenosyl-L-methionine <=> ATP + L-Methionine + H2O (R00177, EC 2.5.1.6). Catalysed by S-adenosylmethionine synthetase: metK (MRA_1401).
* S-Adenosyl-L-homocysteine => S-Ribosyl-L-homocysteine. S-Adenosyl-L-homocysteine + H2O <=> S-Ribosyl-L-homocysteine + Adenine (R00194, EC 3.2.2.9). Catalysed by adenosylhomocysteine nucleosidase: mtn (MRA_0095).
* O-Phospho-L-homoserine => L-Threonine. O-Phospho-L-homoserine + H2O <=> L-Threonine + Orthophosphate (R01466, EC 4.2.3.1). Catalysed by threonine synthase: thrC (MRA_1303).
* L-Arogenate => L-Phenylalanine. L-Arogenate <=> L-Phenylalanine + H2O + CO2 (R00691, EC 4.2.1.51). Catalysed by prephenate dehydratase: pheA.
* L-Serine + L-Homocysteine => L-Cystathionine. L-Serine + L-Homocysteine <=> L-Cystathionine + H2O (R01290, EC 4.2.1.22). Catalysed by cystathionine beta-synthase: cbs (MRA_1087).
* D-Ribose 5-phosphate => 5-Phospho-alpha-D-ribose 1-diphosphate. ATP + D-Ribose 5-phosphate <=> AMP + 5-Phospho-alpha-D-ribose 1-diphosphate (R01049, EC 2.7.6.1). Catalysed by ribose-phosphate pyrophosphokinase: prsA (MRA_1025).
* Pyruvate => Oxaloacetate. ATP + Pyruvate + HCO3- <=> ADP + Orthophosphate + Oxaloacetate (R00344, EC 6.4.1.1). Catalysed by pyruvate carboxylase: pca (MRA_2995).
* 3-Methyl-2-oxobutanoic acid => alpha-Isopropylmalate. alpha-Isopropylmalate + CoA <=> Acetyl-CoA + 3-Methyl-2-oxobutanoic acid + H2O (R01213, EC 2.3.3.13). Catalysed by 2-isopropylmalate synthase: leuA (MRA_3747).
* alpha-Isopropylmalate => (2R,3S)-3-Isopropylmalate. (2R,3S)-3-Isopropylmalate <=> alpha-Isopropylmalate (R10170, EC 4.2.1.33). Catalysed by 3-isopropylmalate/(R)-2-methylmalate dehydratase large subunit: leuC; 3-isopropylmalate/(R)-2-methylmalate dehydratase small subunit: leuD.
* (2R,3S)-3-Isopropylmalate => 4-Methyl-2-oxopentanoate. (2R,3S)-3-Isopropylmalate + NAD+ <=> 4-Methyl-2-oxopentanoate + CO2 + NADH + H+ (R10052, EC 1.1.1.85). Catalysed by 3-isopropylmalate dehydrogenase: leuB.
* L-Aspartate => L-Asparagine. ATP + L-Aspartate + L-Glutamine + H2O <=> AMP + Diphosphate + L-Asparagine + L-Glutamate (R00578, EC 6.3.5.4). Catalysed by asparagine synthase (glutamine-hydrolysing): asnB (MRA_2217).
* L-Glutamate => L-Glutamine. ATP + L-Glutamate + Ammonia <=> ADP + Orthophosphate + L-Glutamine (R00253, EC 6.3.1.2). Catalysed by glutamine synthetase: glnA3 (MRA_1889), glnA1 (MRA_2237), glnA2 (MRA_2239), glnA4 (MRA_2885).
* L-Glutamine => L-Glutamate. 2 L-Glutamate + NADP+ <=> L-Glutamine + 2-Oxoglutarate + NADPH + H+ (R00114, EC 1.4.1.13). Catalysed by glutamate synthase (NADPH) large chain: gltB (MRA_3899); glutamate synthase (NADPH) small chain: gltD (MRA_3898).
* Glycine <=> L-Serine. 5,10-Methylenetetrahydrofolate + Glycine + H2O <=> Tetrahydrofolate + L-Serine (R00945, EC 2.1.2.1). Catalysed by glycine hydroxymethyltransferase: glyA2 (MRA_0072), glyA1 (MRA_1104).
* L-Serine => Pyruvate. L-Serine <=> Pyruvate + Ammonia (R00220, EC 4.3.1.17, 4.3.1.19). Catalysed by L-serine dehydratase: sdaA (MRA_0071); threonine dehydratase: ilvA.
* 2-Oxoglutarate <=> L-Glutamate. L-Alanine + 2-Oxoglutarate <=> Pyruvate + L-Glutamate (R00258, EC 2.6.1.2). Catalysed by alanine-synthesizing transaminase: aspC (MRA_0346).
* (S)-1-Pyrroline-5-carboxylate => L-Proline. L-Proline + NAD+ <=> (S)-1-Pyrroline-5-carboxylate + NADH + H+ (R01248, EC 1.5.1.2). Catalysed by pyrroline-5-carboxylate reductase: proC.
* O-Phospho-L-serine => L-Cysteine. O-Phospho-L-serine + Hydrogen sulfide <=> L-Cysteine + Orthophosphate (R07274, EC 2.5.1.47). Catalysed by cysteine synthase: cysK1, MRA_3719.
* L-Histidinol => L-Histidine. L-Histidinol + 2 NAD+ + H2O <=> L-Histidine + 2 NADH + 2 H+ (R01158, EC 1.1.1.23). Catalysed by histidinol dehydrogenase: hisD.
* L-Leucine <=> 4-Methyl-2-oxopentanoate. L-Leucine + 2-Oxoglutarate <=> 4-Methyl-2-oxopentanoate + L-Glutamate (R01090, EC 2.6.1.42). Catalysed by branched-chain amino acid aminotransferase: ilvE.

This pathway is Biosynthesis of amino acids - Mycobacterium tuberculosis H37Ra.
KEGG pathway mra01230
Class: Pathway map

This map presents a modular architecture of the biosynthesis pathways of twenty amino acids, which may be viewed as consisting of the core part and its extensions. The core part is the KEGG module for conversion of three-carbon compounds from glyceraldehyde-3P to pyruvate, together with the pathways around serine and glycine. This KEGG module is the most conserved one in the KEGG MODULE database and is found in almost all the completely sequenced genomes. The extensions are the pathways containing the reaction modules RM001, RM033, RM032, and RM002 for biosynthesis of branched-chain amino acids (left) and basic amino acids (bottom), and the pathways for biosynthesis of histidine and aromatic amino acids (top right). It is interesting to note that the so-called essential amino acids that cannot be synthesized in human and other organisms generally appear in these extensions. Furthermore, the bottom extension of basic amino acids appears to be most divergent containing multiple pathways for lysine biosynthesis and multiple gene sets for arginine biosynthesis.

## Modules complete in this genome
* Valine/isoleucine biosynthesis, pyruvate => valine / 2-oxobutanoate => isoleucine (M00019)
* Serine biosynthesis, glycerate-3P => serine (M00020)
* Cysteine biosynthesis, serine => cysteine (M00021)
* Histidine biosynthesis, PRPP => histidine (M00026)
* Ornithine biosynthesis, glutamate => ornithine (M00028)
* Citrate cycle, first carbon oxidation, oxaloacetate => 2-oxoglutarate (M00010)
* Glycolysis, core module involving three-carbon compounds (M00002)
* PRPP biosynthesis, ribose-5P => PRPP (M00005)
* Pentose phosphate pathway, non-oxidative phase, fructose-6P => ribose-5P (M00007)
* Proline biosynthesis, glutamate => proline (M00015)
* Lysine biosynthesis, succinyl-DAP pathway, aspartate => lysine (M00016)
* Methionine biosynthesis, aspartate => homoserine => methionine (M00017)
* Threonine biosynthesis, aspartate => homoserine => threonine (M00018)
* Isoleucine biosynthesis, threonine => 2-oxobutanoate => isoleucine (M00570)
* Leucine biosynthesis, 2-oxoisovalerate => 2-oxoisocaproate (M00432)
* Arginine biosynthesis, ornithine => arginine (M00844)
